di-myo-inositol phosphate biosynthesis in an organism or community that the file does not name
Subsystem of MAG4 (Sahak212/metabolic_models), a genome-scale metabolic model of an organism or community that the file does not name. It holds 4 reactions and 1 gene.

- D-glucose-6-phosphate <-> Inositol 3-phosphate in the cytosol. 1D-myo-inositol-3-phosphate lyase (isomerizing) (EC 5.5.1.4), encoded by contig_4_303330_304409.
- 6-O-phosphonato-alpha-D-glucopyranose <-> Inositol 3-phosphate in the cytosol. 1D-myo-inositol-3-phosphate lyase (isomerizing) (EC 5.5.1.4), encoded by contig_4_303330_304409.
- beta-D-Glucose 6-phosphate <-> Inositol 3-phosphate in the cytosol. 1D-myo-inositol-3-phosphate lyase (isomerizing) (EC 5.5.1.4), encoded by contig_4_303330_304409.
- H2O + D-glucose-6-phosphate -> Phosphate + L-Inositol in the cytosol. myo-Inositol Synthesis (EC 5.5.1.4), encoded by contig_4_303330_304409.